Cardiolipin Biosynthesis CL(20:4(5Z,8Z,11Z,14Z)/14:0/16:0/16:0) (SMP0229178)

Organism: Homo sapiens
Category: Metabolite Pathway / Metabolic

Description:
Cardiolipin (CL) is an important component of the inner mitochondrial membrane where it constitutes about 20% of the total lipid composition. It is essential for the optimal function of numerous enzymes that are involved in mitochondrial energy metabolism (Wikipedia). Cardiolipin biosynthesis occurs mainly in the mitochondria, but there also exists an alternative synthesis route for CDP-diacylglycerol that takes place in the endoplasmic reticulum. This second route may supplement this pathway. All membrane-localized enzymes are coloured dark green in the image. First, dihydroxyacetone phosphate (or glycerone phosphate) from glycolysis is used by the cytosolic enzyme glycerol-3-phosphate dehydrogenase [NAD(+)] to synthesize sn-glycerol 3-phosphate. Second, the mitochondrial outer membrane enzyme glycerol-3-phosphate acyltransferase esterifies an acyl-group to the sn-1 position of sn-glycerol 3-phosphate to form 1-acyl-sn-glycerol 3-phosphate (lysophosphatidic acid or LPA). Third, the enzyme 1-acyl-sn-glycerol-3-phosphate acyltransferase converts LPA into phosphatidic acid (PA or 1,2-diacyl-sn-glycerol 3-phosphate) by esterifying an acyl-group to the sn-2 position of the glycerol backbone. PA is then transferred to the inner mitochondrial membrane to continue cardiolipin synthesis. Fourth, magnesium-dependent phosphatidate cytidylyltransferase catalyzes the conversion of PA into CDP-diacylglycerol. Fifth, CDP-diacylglycerol--glycerol-3-phosphate 3-phosphatidyltransferase synthesizes phosphatidylglycerophosphate (PGP). Sixth, phosphatidylglycerophosphatase and protein-tyrosine phosphatase dephosphorylates PGP to form phosphatidylglycerol (PG). Last, cardiolipin synthase catalyzes the synthesis of cardiolipin by transferring a phosphatidyl group from a second CDP-diacylglycerol to PG. It requires a divalent metal cation cofactor.

Reactions among these elements:
1. Dihydroxyacetone phosphate + NADH => Glycerol 3-phosphate + NAD; catalysed by Glycerol-3-phosphate dehydrogenase [NAD(+)], cytoplasmic (GPD1)
2. Arachidonyl-CoA + Glycerol 3-phosphate => Coenzyme A + LysoPA(20:4(5Z,8Z,11Z,14Z)/0:0); catalysed by Glycerol-3-phosphate acyltransferase (GPAM)

Proteins:
Glycerol-3-phosphate dehydrogenase [NAD(+)], cytoplasmic (GPD1, P21695); 1-Acyl-sn-glycerol-3-phosphate acyltransferase epsilon (AGPAT5, Q9NUQ2); Phosphatidate cytidylyltransferase 2 (CDS2, O95674); CDP-diacylglycerol--glycerol-3-phosphate 3-phosphatidyltransferase, mitochondrial (PGS1, Q32NB8); Phosphatidylglycerophosphatase and protein-tyrosine phosphatase 1 (PTPMT1, Q8WUK0); Cardiolipin synthase (CRLS1, Q9UJA2); Glycerol-3-phosphate acyltransferase

Genes in the diagram:
GPAM

Metabolites:
Arachidonyl-CoA; CDP-DG(16:0/16:0); Coenzyme A; Cytidine monophosphate; Cytidine triphosphate; Dihydroxyacetone phosphate; Glycerol 3-phosphate; Hydrogen Ion; LysoPA(20:4(5Z,8Z,11Z,14Z)/0:0); NAD; NADH; PA(20:4(5Z,8Z,11Z,14Z)/14:0); PG(16:0/16:0); Phosphate; Pyrophosphate; Tetradecanoyl-CoA ; Water

References:
PMID 16678169, PMID 21173190, PMID 22409430, PMID 16460752, PMID 24549054, PMID 7772607, PMID 14702039, PMID 17974005